AGORA 1.03 Bacteroides uniformis ATCC 8492: Fatty acid synthesis
Organism: Bacteroides uniformis ATCC 8492
117 reactions and 11 genes.

1. 2-methylpropionyl-ACPmalonyl-[acyl-carrier-protein] C-acyltransferase (decarboxylating)
   2-methylpropionyl-ACP,isobutyryl-ACP + H+ + Malonyl-[acyl-carrier protein] => 4-methyl-3-oxo-pentanoyl-ACP + acyl carrier protein + CO2  (cytosol)
   Genes: (411479.1.peg.1194 and 411479.1.peg.2935) or (411479.1.peg.1194 and 411479.1.peg.3886)

2. 4-methyl-3-oxo-pentanoyl-ACPNADP+ oxidoreductase
   4-methyl-3-oxo-pentanoyl-ACP + H+ + NADPH <=> 4-methyl-3-hydroxy-pentanoyl-ACP + NADP+  (cytosol)
   Genes: 411479.1.peg.2497

3. 4-methyl-3-hydroxy-pentanoyl-ACP hydro-lyase
   4-methyl-3-hydroxy-pentanoyl-ACP => 4-methyl-trans-pent-2-enoyl-ACP + H2O  (cytosol)
   Genes: 411479.1.peg.86

4. 4-methyl-trans-pent-2-enoyl-ACPNAD+ oxidoreductase (A-specific)
   4-methyl-trans-pent-2-enoyl-ACP + H+ + NADH => 4-methyl-pentanoyl-ACP + NAD+  (cytosol)
   Genes: 411479.1.peg.194

5. 4-methyl-pentanoyl-ACPmalonyl-[acyl-carrier-protein] C-acyltransferase (decarboxylating)
   4-methyl-pentanoyl-ACP + H+ + Malonyl-[acyl-carrier protein] => 6-methyl-3-oxo-heptanoyl-ACP + acyl carrier protein + CO2  (cytosol)
   Genes: (411479.1.peg.1194 and 411479.1.peg.2935) or (411479.1.peg.1194 and 411479.1.peg.3886)

6. 6-methyl-3-oxo-heptanoyl-ACPNADP+ oxidoreductase
   6-methyl-3-oxo-heptanoyl-ACP + H+ + NADPH <=> 6-methyl-3-hydroxy-heptanoyl-ACP + NADP+  (cytosol)
   Genes: 411479.1.peg.2497

7. 6-methyl-3-hydroxy-heptanoyl-ACP hydro-lyase
   6-methyl-3-hydroxy-heptanoyl-ACP => 6-methyl-trans-hept-2-enoyl-ACP + H2O  (cytosol)
   Genes: 411479.1.peg.86

8. 6-methyl-trans-hept-2-enoyl-ACPNAD+ oxidoreductase (A-specific)
   6-methyl-trans-hept-2-enoyl-ACP + H+ + NADH => 6-methyl-heptanoyl-ACP + NAD+  (cytosol)
   Genes: 411479.1.peg.194

9. 6-methyl-heptanoyl-ACPmalonyl-[acyl-carrier-protein] C-acyltransferase (decarboxylating)
   6-methyl-heptanoyl-ACP + H+ + Malonyl-[acyl-carrier protein] => 8-methyl-3-oxo-nonanoyl-ACP + acyl carrier protein + CO2  (cytosol)
   Genes: (411479.1.peg.1194 and 411479.1.peg.2935) or (411479.1.peg.1194 and 411479.1.peg.3886)

10. 8-methyl-3-oxo-nonanoyl-ACPNADP+ oxidoreductase
   8-methyl-3-oxo-nonanoyl-ACP + H+ + NADPH <=> 8-methyl-3-hydroxy-nonanoyl-ACP + NADP+  (cytosol)
   Genes: 411479.1.peg.2497

11. 8-methyl-3-hydroxy-nonanoyl-ACP hydro-lyase
   8-methyl-3-hydroxy-nonanoyl-ACP => 8-methyl-trans-non-2-enoyl-ACP + H2O  (cytosol)
   Genes: 411479.1.peg.86

12. 8-methyl-trans-non-2-enoyl-ACPNAD+ oxidoreductase (A-specific)
   8-methyl-trans-non-2-enoyl-ACP + H+ + NADH => 8-methyl-nonanoyl-ACP + NAD+  (cytosol)
   Genes: 411479.1.peg.194

13. 8-methyl-nonanoyl-ACPmalonyl-[acyl-carrier-protein] C-acyltransferase (decarboxylating)
   8-methyl-nonanoyl-ACP + H+ + Malonyl-[acyl-carrier protein] => 10-methyl-3-oxo-undecanoyl-ACP + acyl carrier protein + CO2  (cytosol)
   Genes: (411479.1.peg.1194 and 411479.1.peg.2935) or (411479.1.peg.1194 and 411479.1.peg.3886)

14. 10-methyl-3-oxo-undecanoyl-ACPNADP+ oxidoreductase
   10-methyl-3-oxo-undecanoyl-ACP + H+ + NADPH <=> 10-methyl-3-hydroxy-undecanoyl-ACP + NADP+  (cytosol)
   Genes: 411479.1.peg.2497

15. 10-methyl-3-hydroxy-undecanoyl-ACP hydro-lyase
   10-methyl-3-hydroxy-undecanoyl-ACP => 10-methyl-trans-undec-2-enoyl-ACP + H2O  (cytosol)
   Genes: 411479.1.peg.86

16. 10-methyl-trans-undec-2-enoyl-ACPNAD+ oxidoreductase (A-specific)
   10-methyl-trans-undec-2-enoyl-ACP + H+ + NADH => 10-methyl-undecanoyl-ACP + NAD+  (cytosol)
   Genes: 411479.1.peg.194

17. 10-methyl-undecanoyl-ACPmalonyl-[acyl-carrier-protein] C-acyltransferase (decarboxylating)
   10-methyl-undecanoyl-ACP + H+ + Malonyl-[acyl-carrier protein] => 12-methyl-3-oxo-tridecanoyl-ACP + acyl carrier protein + CO2  (cytosol)
   Genes: (411479.1.peg.1194 and 411479.1.peg.2935) or (411479.1.peg.1194 and 411479.1.peg.3886)

18. 12-methyl-3-oxo-tridecanoyl-ACPNADP+ oxidoreductase
   12-methyl-3-oxo-tridecanoyl-ACP + H+ + NADPH <=> 12-methyl-3-hydroxy-tridecanoyl-ACP + NADP+  (cytosol)
   Genes: 411479.1.peg.2497

19. 12-methyl-3-hydroxy-tridecanoyl-ACP hydro-lyase
   12-methyl-3-hydroxy-tridecanoyl-ACP => 12-methyl-trans-tridec-2-enoyl-ACP + H2O  (cytosol)
   Genes: 411479.1.peg.86

20. 12-methyl-trans-tridec-2-enoyl-ACPNAD+ oxidoreductase (A-specific)
   12-methyl-trans-tridec-2-enoyl-ACP + H+ + NADH => 12-methyl-tridecanoyl-ACP + NAD+  (cytosol)
   Genes: 411479.1.peg.194

21. 12-methyl-tridecanoyl-ACPmalonyl-[acyl-carrier-protein] C-acyltransferase (decarboxylating)
   12-methyl-tridecanoyl-ACP + H+ + Malonyl-[acyl-carrier protein] => 14-methyl-3-oxo-pentadecanoyl-ACP + acyl carrier protein + CO2  (cytosol)
   Genes: (411479.1.peg.1194 and 411479.1.peg.2935) or (411479.1.peg.1194 and 411479.1.peg.3886)

22. 14-methyl-3-oxo-pentadecanoyl-ACPNADP+ oxidoreductase
   14-methyl-3-oxo-pentadecanoyl-ACP + H+ + NADPH <=> 14-methyl-3-hydroxy-pentadecanoyl-ACP + NADP+  (cytosol)
   Genes: 411479.1.peg.2497

23. 14-methyl-3-hydroxy-pentadecanoyl-ACP hydro-lyase
   14-methyl-3-hydroxy-pentadecanoyl-ACP => 14-methyl-trans-pentadec-2-enoyl-ACP + H2O  (cytosol)
   Genes: 411479.1.peg.86

24. 14-methyl-trans-pentadec-2-enoyl-ACPNAD+ oxidoreductase (A-specific)
   14-methyl-trans-pentadec-2-enoyl-ACP + H+ + NADH => 14-methyl-pentadecanoyl-ACP + NAD+  (cytosol)
   Genes: 411479.1.peg.194

25. acyl-[acyl-carrier-protein] synthetase  (n-C12:0), EC 6.2.1.
   acyl carrier protein + ATP + laurate => AMP + Dodecanoyl-ACP (n-C12:0ACP) + Diphosphate  (cytosol)

26. 3-oxoacyl-[acyl-carrier-protein] synthase (n-C14:0), EC 2.3.1.86
   Dodecanoyl-ACP (n-C12:0ACP) + H+ + Malonyl-[acyl-carrier protein] => 3-Oxotetradecanoyl-[acyl-carrier protein] + acyl carrier protein + CO2  (cytosol)
   Genes: (411479.1.peg.1194 and 411479.1.peg.2935) or (411479.1.peg.1194 and 411479.1.peg.3886)

27. 3-oxoacyl-[acyl-carrier-protein] reductase (n-C14:0), EC 1.1.1.100, 2.3.1.-, 2.3.1.85
   3-Oxotetradecanoyl-[acyl-carrier protein] + H+ + NADPH <=> (R)-3-Hydroxytetradecanoyl-[acyl-carrier protein] + NADP+  (cytosol)
   Genes: 411479.1.peg.2497

28. 3-hydroxyacyl-[acyl-carrier-protein] dehydratase (n-C14:0), EC 2.3.1.-, 2.3.1.85, 2.3.1.86
   (R)-3-Hydroxytetradecanoyl-[acyl-carrier protein] => H2O + trans-Tetradec-2-enoyl-[acyl-carrier protein]  (cytosol)
   Genes: 411479.1.peg.86

29. enoyl-[acyl-carrier-protein] reductase (NADH) (n-C14:0), EC 2.3.1.-
   H+ + NADH + trans-Tetradec-2-enoyl-[acyl-carrier protein] => Myristoyl-ACP (n-C14:0ACP) + NAD+  (cytosol)
   Genes: 411479.1.peg.194

30. 3-oxoacyl-[acyl-carrier-protein] synthase (n-C16:0), EC 2.3.1.86
   H+ + Malonyl-[acyl-carrier protein] + Myristoyl-ACP (n-C14:0ACP) => 3-Oxohexadecanoyl-[acyl-carrier protein] + acyl carrier protein + CO2  (cytosol)
   Genes: (411479.1.peg.1194 and 411479.1.peg.2935) or (411479.1.peg.1194 and 411479.1.peg.3886)

31. 3-oxoacyl-[acyl-carrier-protein] reductase (n-C16:0), EC 1.1.1.100, 2.3.1.-, 2.3.1.85
   3-Oxohexadecanoyl-[acyl-carrier protein] + H+ + NADPH <=> R-3-hydroxypalmitoyl-[acyl-carrier protein] + NADP+  (cytosol)
   Genes: 411479.1.peg.2497

32. 3-hydroxyacyl-[acyl-carrier-protein] dehydratase (n-C16:0), EC 2.3.1.-, 2.3.1.85, 2.3.1.86
   R-3-hydroxypalmitoyl-[acyl-carrier protein] => H2O + trans-Hexadec-2-enoyl-[acyl-carrier protein]  (cytosol)
   Genes: 411479.1.peg.86

33. enoyl-[acyl-carrier-protein] reductase (NADH) (n-C16:0), EC 1.3.1.9
   H+ + NADH + trans-Hexadec-2-enoyl-[acyl-carrier protein] => NAD+ + Palmitoyl-ACP (n-C16:0ACP)  (cytosol)
   Genes: 411479.1.peg.194

34. 3-oxoacyl-[acyl-carrier-protein] synthase (n-C18:0), EC 2.3.1.41
   H+ + Malonyl-[acyl-carrier protein] + Palmitoyl-ACP (n-C16:0ACP) => 3-Oxooctadecanoyl-[acyl-carrier protein] + acyl carrier protein + CO2  (cytosol)
   Genes: (411479.1.peg.1194 and 411479.1.peg.2935) or (411479.1.peg.1194 and 411479.1.peg.3886)

35. 3-oxoacyl-[acyl-carrier-protein] reductase (n-C18:0), EC 1.1.1.100
   3-Oxooctadecanoyl-[acyl-carrier protein] + H+ + NADPH <=> (R)-3-Hydroxyoctadecanoyl-[acyl-carrier protein] + NADP+  (cytosol)
   Genes: 411479.1.peg.2497

36. 3-hydroxyacyl-[acyl-carrier-protein] dehydratase (n-C18:0), EC 2.3.1.-, 4.2.1.-, 4.2.1.61
   (R)-3-Hydroxyoctadecanoyl-[acyl-carrier protein] => H2O + trans-octadec-2-enoyl-[acyl-carrier protein]  (cytosol)
   Genes: 411479.1.peg.86

37. enoyl-[acyl-carrier-protein] reductase (NADH) (n-C18:0), EC 1.3.1.9
   H+ + NADH + trans-octadec-2-enoyl-[acyl-carrier protein] => NAD+ + Octadecanoyl-ACP (n-C18:0ACP)  (cytosol)
   Genes: 411479.1.peg.194

38. 3-hydroxy-palmetoyl-ACP synthesis
   2 H+ + Malonyl-[acyl-carrier protein] + Myristoyl-ACP (n-C14:0ACP) + NADPH => R-3-hydroxypalmitoyl-[acyl-carrier protein] + acyl carrier protein + CO2 + NADP+  (cytosol)

39. 3-methylbutanoyl-ACPmalonyl-[acyl-carrier-protein] C-acyltransferase (decarboxylating)
   3-methylbutanoyl-ACP,isovaleryl-ACP + H+ + Malonyl-[acyl-carrier protein] => 5-methyl-3-oxo-hexanoyl-ACP + acyl carrier protein + CO2  (cytosol)
   Genes: (411479.1.peg.1194 and 411479.1.peg.2935) or (411479.1.peg.1194 and 411479.1.peg.3886)

40. 5-methyl-3-oxo-hexanoyl-ACPNADP+ oxidoreductase
   5-methyl-3-oxo-hexanoyl-ACP + H+ + NADPH <=> 5-methyl-3-hydroxy-hexanoyl-ACP + NADP+  (cytosol)
   Genes: 411479.1.peg.2497

41. 5-methyl-3-hydroxy-hexanoyl-ACP hydro-lyase
   5-methyl-3-hydroxy-hexanoyl-ACP => 5-methyl-trans-hex-2-enoyl-ACP + H2O  (cytosol)
   Genes: 411479.1.peg.86

42. 5-methyl-trans-hex-2-enoyl-ACPNAD+ oxidoreductase (A-specific)
   5-methyl-trans-hex-2-enoyl-ACP + H+ + NADH => 5-methyl-hexanoyl-ACP + NAD+  (cytosol)
   Genes: 411479.1.peg.194

43. 5-methyl-hexanoyl-ACPmalonyl-[acyl-carrier-protein] C-acyltransferase (decarboxylating)
   5-methyl-hexanoyl-ACP + H+ + Malonyl-[acyl-carrier protein] => 7-methyl-3-oxo-octanoyl-ACP + acyl carrier protein + CO2  (cytosol)
   Genes: (411479.1.peg.1194 and 411479.1.peg.2935) or (411479.1.peg.1194 and 411479.1.peg.3886)

44. 7-methyl-3-oxo-octanoyl-ACPNADP+ oxidoreductase
   7-methyl-3-oxo-octanoyl-ACP + H+ + NADPH <=> 7-methyl-3-hydroxy-octanoyl-ACP + NADP+  (cytosol)
   Genes: 411479.1.peg.2497

45. 7-methyl-3-hydroxy-octanoyl-ACP hydro-lyase
   7-methyl-3-hydroxy-octanoyl-ACP => 7-methyl-trans-oct-2-enoyl-ACP + H2O  (cytosol)
   Genes: 411479.1.peg.86

46. 7-methyl-trans-oct-2-enoyl-ACPNAD+ oxidoreductase (A-specific)
   7-methyl-trans-oct-2-enoyl-ACP + H+ + NADH => 7-methyl-octanoyl-ACP + NAD+  (cytosol)
   Genes: 411479.1.peg.194

47. 7-methyl-octanoyl-ACPmalonyl-[acyl-carrier-protein] C-acyltransferase (decarboxylating)
   7-methyl-octanoyl-ACP + H+ + Malonyl-[acyl-carrier protein] => 9-methyl-3-oxo-decanoyl-ACP + acyl carrier protein + CO2  (cytosol)
   Genes: (411479.1.peg.1194 and 411479.1.peg.2935) or (411479.1.peg.1194 and 411479.1.peg.3886)

48. 9-methyl-3-oxo-decanoyl-ACPNADP+ oxidoreductase
   9-methyl-3-oxo-decanoyl-ACP + H+ + NADPH <=> 9-methyl-3-hydroxy-decanoyl-ACP + NADP+  (cytosol)
   Genes: 411479.1.peg.2497

49. 9-methyl-3-hydroxy-decanoyl-ACP hydro-lyase
   9-methyl-3-hydroxy-decanoyl-ACP => 9-methyl-trans-dec-2-enoyl-ACP + H2O  (cytosol)
   Genes: 411479.1.peg.86

50. 9-methyl-trans-dec-2-enoyl-ACPNAD+ oxidoreductase (A-specific)
   9-methyl-trans-dec-2-enoyl-ACP + H+ + NADH => 9-methyl-decanoyl-ACP + NAD+  (cytosol)
   Genes: 411479.1.peg.194

51. 9-methyl-decanoyl-ACPmalonyl-[acyl-carrier-protein] C-acyltransferase (decarboxylating)
   9-methyl-decanoyl-ACP + H+ + Malonyl-[acyl-carrier protein] => 11-methyl-3-oxo-dodecanoyl-ACP + acyl carrier protein + CO2  (cytosol)
   Genes: (411479.1.peg.1194 and 411479.1.peg.2935) or (411479.1.peg.1194 and 411479.1.peg.3886)

52. 11-methyl-3-oxo-dodecanoyl-ACPNADP+ oxidoreductase
   11-methyl-3-oxo-dodecanoyl-ACP + H+ + NADPH <=> 11-methyl-3-hydroxy-dodecanoyl-ACP + NADP+  (cytosol)
   Genes: 411479.1.peg.2497

53. 11-methyl-3-hydroxy-dodecanoyl-ACP hydro-lyase
   11-methyl-3-hydroxy-dodecanoyl-ACP => 11-methyl-trans-dodec-2-enoyl-ACP + H2O  (cytosol)
   Genes: 411479.1.peg.86

54. 11-methyl-trans-dodec-2-enoyl-ACPNAD+ oxidoreductase (A-specific)
   11-methyl-trans-dodec-2-enoyl-ACP + H+ + NADH => 11-methyl-dodecanoyl-ACP + NAD+  (cytosol)
   Genes: 411479.1.peg.194

55. 11-methyl-dodecanoyl-ACPmalonyl-[acyl-carrier-protein] C-acyltransferase (decarboxylating)
   11-methyl-dodecanoyl-ACP + H+ + Malonyl-[acyl-carrier protein] => 13-methyl-3-oxo-tetra-decanoyl-ACP + acyl carrier protein + CO2  (cytosol)
   Genes: (411479.1.peg.1194 and 411479.1.peg.2935) or (411479.1.peg.1194 and 411479.1.peg.3886)

56. 13-methyl-3-oxo-tetra-decanoyl-ACPNADP+ oxidoreductase
   13-methyl-3-oxo-tetra-decanoyl-ACP + H+ + NADPH <=> 13-methyl-3-hydroxy-tetra-decanoyl-ACP + NADP+  (cytosol)
   Genes: 411479.1.peg.2497

57. 13-methyl-3-hydroxy-tetra-decanoyl-ACP hydro-lyase
   13-methyl-3-hydroxy-tetra-decanoyl-ACP => 13-methyl-trans-tetra-dec-2-enoyl-ACP + H2O  (cytosol)
   Genes: 411479.1.peg.86

58. 13-methyl-trans-tetra-dec-2-enoyl-ACPNAD+ oxidoreductase (A-specific)
   13-methyl-trans-tetra-dec-2-enoyl-ACP + H+ + NADH => 13-methyl-tetra-decanoyl-ACP + NAD+  (cytosol)
   Genes: 411479.1.peg.194

59. 13-methyl-tetra-decanoyl-ACPmalonyl-[acyl-carrier-protein] C-acyltransferase (decarboxylating)
   13-methyl-tetra-decanoyl-ACP + H+ + Malonyl-[acyl-carrier protein] => 15-methyl-3-oxo-hexa-decanoyl-ACP + acyl carrier protein + CO2  (cytosol)
   Genes: (411479.1.peg.1194 and 411479.1.peg.2935) or (411479.1.peg.1194 and 411479.1.peg.3886)

60. 15-methyl-3-oxo-hexa-decanoyl-ACPNADP+ oxidoreductase
   15-methyl-3-oxo-hexa-decanoyl-ACP + H+ + NADPH <=> 15-methyl-3-hydroxy-hexa-decanoyl-ACP + NADP+  (cytosol)
   Genes: 411479.1.peg.2497

61. 15-methyl-3-hydroxy-hexa-decanoyl-ACP hydro-lyase
   15-methyl-3-hydroxy-hexa-decanoyl-ACP => 15-methyl-trans-hexa-dec-2-enoyl-ACP + H2O  (cytosol)
   Genes: 411479.1.peg.86

62. 15-methyl-trans-hexa-dec-2-enoyl-ACPNAD+ oxidoreductase (A-specific)
   15-methyl-trans-hexa-dec-2-enoyl-ACP + H+ + NADH => 15-methyl-hexa-decanoyl-ACP + NAD+  (cytosol)
   Genes: 411479.1.peg.194

63. 4-methyl-3-oxo-hexanoyl-ACPmalonyl-[acyl-carrier-protein] C-acyltransferase (decarboxylating)
   2-methylbutanoyl-ACP,2-methylbutyryl-ACP + H+ + Malonyl-[acyl-carrier protein] => 4-methyl-3-oxo-hexanoyl-ACP + acyl carrier protein + CO2  (cytosol)
   Genes: (411479.1.peg.1194 and 411479.1.peg.2935) or (411479.1.peg.1194 and 411479.1.peg.3886)

64. 4-methyl-3-oxo-hexanoyl-ACPNADP+ oxidoreductase
   4-methyl-3-oxo-hexanoyl-ACP + H+ + NADPH <=> 4-methyl-3-hydroxy-hexanoyl-ACP + NADP+  (cytosol)
   Genes: 411479.1.peg.2497

65. 4-methyl-3-hydroxy-hexanoyl-ACP hydro-lyase
   4-methyl-3-hydroxy-hexanoyl-ACP => 4-methyl-trans-hex-2-enoyl-ACP + H2O  (cytosol)
   Genes: 411479.1.peg.86

66. 4-methyl-trans-hex-2-enoyl-ACPNAD+ oxidoreductase (A-specific)
   4-methyl-trans-hex-2-enoyl-ACP + H+ + NADH => 4-methyl-hexanoyl-ACP + NAD+  (cytosol)
   Genes: 411479.1.peg.194

67. 4-methyl-hexanoyl-ACPmalonyl-[acyl-carrier-protein] C-acyltransferase (decarboxylating)
   4-methyl-hexanoyl-ACP + H+ + Malonyl-[acyl-carrier protein] => 6-methyl-3-oxo-octanoyl-ACP + acyl carrier protein + CO2  (cytosol)
   Genes: (411479.1.peg.1194 and 411479.1.peg.2935) or (411479.1.peg.1194 and 411479.1.peg.3886)

68. 6-methyl-3-oxo-octanoyl-ACPNADP+ oxidoreductase
   6-methyl-3-oxo-octanoyl-ACP + H+ + NADPH <=> 6-methyl-3-hydroxy-octanoyl-ACP + NADP+  (cytosol)
   Genes: 411479.1.peg.2497

69. 6-methyl-3-hydroxy-octanoyl-ACP hydro-lyase
   6-methyl-3-hydroxy-octanoyl-ACP => 6-methyl-trans-oct-2-enoyl-ACP + H2O  (cytosol)
   Genes: 411479.1.peg.86

70. 6-methyl-trans-oct-2-enoyl-ACPNAD+ oxidoreductase (A-specific)
   6-methyl-trans-oct-2-enoyl-ACP + H+ + NADH => 6-methyl-octanoyl-ACP + NAD+  (cytosol)
   Genes: 411479.1.peg.194

71. 6-methyl-octanoyl-ACPmalonyl-[acyl-carrier-protein] C-acyltransferase (decarboxylating)
   6-methyl-octanoyl-ACP + H+ + Malonyl-[acyl-carrier protein] => 8-methyl-3-oxo-decanoyl-ACP + acyl carrier protein + CO2  (cytosol)
   Genes: (411479.1.peg.1194 and 411479.1.peg.2935) or (411479.1.peg.1194 and 411479.1.peg.3886)

72. 8-methyl-3-oxo-decanoyl-ACPNADP+ oxidoreductase
   8-methyl-3-oxo-decanoyl-ACP + H+ + NADPH <=> 8-methyl-3-hydroxy-decanoyl-ACP + NADP+  (cytosol)
   Genes: 411479.1.peg.2497

73. 8-methyl-3-hydroxy-decanoyl-ACP hydro-lyase
   8-methyl-3-hydroxy-decanoyl-ACP => 8-methyl-trans-dec-2-enoyl-ACP + H2O  (cytosol)
   Genes: 411479.1.peg.86

74. 8-methyl-trans-dec-2-enoyl-ACPNAD+ oxidoreductase (A-specific)
   8-methyl-trans-dec-2-enoyl-ACP + H+ + NADH => 8-methyl-decanoyl-ACP + NAD+  (cytosol)
   Genes: 411479.1.peg.194

75. 8-methyl-decanoyl-ACPmalonyl-[acyl-carrier-protein] C-acyltransferase (decarboxylating)
   8-methyl-decanoyl-ACP + H+ + Malonyl-[acyl-carrier protein] => 10-methyl-3-oxo-dodecanoyl-ACP + acyl carrier protein + CO2  (cytosol)
   Genes: (411479.1.peg.1194 and 411479.1.peg.2935) or (411479.1.peg.1194 and 411479.1.peg.3886)

76. 10-methyl-3-oxo-dodecanoyl-ACPNADP+ oxidoreductase
   10-methyl-3-oxo-dodecanoyl-ACP + H+ + NADPH <=> 10-methyl-3-hydroxy-dodecanoyl-ACP + NADP+  (cytosol)
   Genes: 411479.1.peg.2497

77. 10-methyl-3-hydroxy-dodecanoyl-ACP hydro-lyase
   10-methyl-3-hydroxy-dodecanoyl-ACP => 10-methyl-trans-dodec-2-enoyl-ACP + H2O  (cytosol)
   Genes: 411479.1.peg.86

78. 10-methyl-trans-dodec-2-enoyl-ACPNAD+ oxidoreductase (A-specific)
   10-methyl-trans-dodec-2-enoyl-ACP + H+ + NADH => 10-methyl-dodecanoyl-ACP + NAD+  (cytosol)
   Genes: 411479.1.peg.194

79. 10-methyl-dodecanoyl-ACPmalonyl-[acyl-carrier-protein] C-acyltransferase (decarboxylating)
   10-methyl-dodecanoyl-ACP + H+ + Malonyl-[acyl-carrier protein] => 12-methyl-3-oxo-tetra-decanoyl-ACP + acyl carrier protein + CO2  (cytosol)
   Genes: (411479.1.peg.1194 and 411479.1.peg.2935) or (411479.1.peg.1194 and 411479.1.peg.3886)

80. 12-methyl-3-oxo-tetra-decanoyl-ACPNADP+ oxidoreductase
   12-methyl-3-oxo-tetra-decanoyl-ACP + H+ + NADPH <=> 12-methyl-3-hydroxy-tetra-decanoyl-ACP + NADP+  (cytosol)
   Genes: 411479.1.peg.2497

81. 12-methyl-3-hydroxy-tetra-decanoyl-ACP hydro-lyase
   12-methyl-3-hydroxy-tetra-decanoyl-ACP => 12-methyl-trans-tetra-dec-2-enoyl-ACP + H2O  (cytosol)
   Genes: 411479.1.peg.86

82. 12-methyl-trans-tetra-dec-2-enoyl-ACPNAD+ oxidoreductase (A-specific)
   12-methyl-trans-tetra-dec-2-enoyl-ACP + H+ + NADH => 12-methyl-tetra-decanoyl-ACP + NAD+  (cytosol)
   Genes: 411479.1.peg.194

83. 12-methyl-tetra-decanoyl-ACPmalonyl-[acyl-carrier-protein] C-acyltransferase (decarboxylating)
   12-methyl-tetra-decanoyl-ACP + H+ + Malonyl-[acyl-carrier protein] => 14-methyl-3-oxo-hexa-decanoyl-ACP + acyl carrier protein + CO2  (cytosol)
   Genes: (411479.1.peg.1194 and 411479.1.peg.2935) or (411479.1.peg.1194 and 411479.1.peg.3886)

84. 14-methyl-3-oxo-hexa-decanoyl-ACPNADP+ oxidoreductase
   14-methyl-3-oxo-hexa-decanoyl-ACP + H+ + NADPH <=> 14-methyl-3-hydroxy-hexa-decanoyl-ACP + NADP+  (cytosol)
   Genes: 411479.1.peg.2497

85. 14-methyl-3-hydroxy-hexa-decanoyl-ACP hydro-lyase
   14-methyl-3-hydroxy-hexa-decanoyl-ACP => 14-methyl-trans-hexa-dec-2-enoyl-ACP + H2O  (cytosol)
   Genes: 411479.1.peg.86

86. 14-methyl-trans-hexa-dec-2-enoyl-ACPNAD+ oxidoreductase (A-specific)
   14-methyl-trans-hexa-dec-2-enoyl-ACP + H+ + NADH => 14-methyl-hexa-decanoyl-ACP + NAD+  (cytosol)
   Genes: 411479.1.peg.194

87. fatty-acid--CoA ligase (tetradecanoate)
   ATP + CoA + tetradecanoate (n-C14:0) <=> AMP + Diphosphate + Tetradecanoyl-CoA (n-C14:0CoA)  (cytosol)
   Genes: 411479.1.peg.2048 or 411479.1.peg.2232 or 411479.1.peg.3246 or 411479.1.peg.3323 or 411479.1.peg.3498

88. fatty-acid--CoA ligase (hexadecanoate), EC 6.2.1.3
   ATP + CoA + Hexadecanoate (n-C16:0) <=> AMP + Palmitoyl-CoA (n-C16:0CoA) + Diphosphate  (cytosol)
   Genes: 411479.1.peg.2048 or 411479.1.peg.2232 or 411479.1.peg.3246 or 411479.1.peg.3323 or 411479.1.peg.3498

89. Fatty-Acid- Coenzyme A Ligase (Hexadecenoate)
   ATP + CoA + Hexadecenoate (n-C16:1) <=> AMP + Hexadecenoyl-CoA (n-C16:1CoA) + Diphosphate  (cytosol)
   Genes: 411479.1.peg.2048 or 411479.1.peg.2232 or 411479.1.peg.3246 or 411479.1.peg.3323 or 411479.1.peg.3498

90. fatty-acid--CoA ligase (octadecanoate), EC 6.2.1.3
   ATP + CoA + octadecanoate (n-C18:0) <=> AMP + Diphosphate + Stearoyl-CoA (n-C18:0CoA)  (cytosol)
   Genes: 411479.1.peg.2048 or 411479.1.peg.2232 or 411479.1.peg.3246 or 411479.1.peg.3323 or 411479.1.peg.3498

91. fatty-acid--CoA ligase (octadecenoate)
   ATP + CoA + octadecenoate (n-C18:1) <=> AMP + Octadecenoyl-CoA (n-C18:1CoA) + Diphosphate  (cytosol)
   Genes: 411479.1.peg.2048 or 411479.1.peg.2232 or 411479.1.peg.3246 or 411479.1.peg.3323 or 411479.1.peg.3498

92. fatty-acid--CoA ligase (ANTEISO15)
   ATP + CoA + Fatty acid (Anteiso-C15:0) <=> fa4coa,Anteiso-C15:0 CoA Anteisopentadecanoyl-CoA + AMP + Diphosphate  (cytosol)
   Genes: 411479.1.peg.2048 or 411479.1.peg.2232 or 411479.1.peg.3246 or 411479.1.peg.3323 or 411479.1.peg.3498

93. fatty-acid--CoA ligase (ANTEISO17)
   ATP + CoA + Fatty acid (Anteiso-C17:0) <=> fa12coa,Anteiso-C17:0 CoA Anteisoheptadecanoyl-CoA + AMP + Diphosphate  (cytosol)
   Genes: 411479.1.peg.2048 or 411479.1.peg.2232 or 411479.1.peg.3246 or 411479.1.peg.3323 or 411479.1.peg.3498

94. fatty-acid--CoA ligase (ISO14)
   ATP + CoA + Fatty acid (Iso-C14:0) <=> AMP + fa1coa,Iso-C14:0 CoA Isotetradecanoyl-CoA + Diphosphate  (cytosol)
   Genes: 411479.1.peg.2048 or 411479.1.peg.2232 or 411479.1.peg.3246 or 411479.1.peg.3323 or 411479.1.peg.3498

95. fatty-acid--CoA ligase (ISO15)
   ATP + CoA + Fatty acid (Iso-C15:0) <=> AMP + fa3coa,Iso-C15:0 CoA Isopentadecanoyl-CoA + Diphosphate  (cytosol)
   Genes: 411479.1.peg.2048 or 411479.1.peg.2232 or 411479.1.peg.3246 or 411479.1.peg.3323 or 411479.1.peg.3498

96. fatty-acid--CoA ligase (ISO16)
   ATP + CoA + Fatty acid (iso-C16:0) <=> AMP + fa6coa,Iso-C16:0 CoA Isohexadecanoyl-CoA + Diphosphate  (cytosol)
   Genes: 411479.1.peg.2048 or 411479.1.peg.2232 or 411479.1.peg.3246 or 411479.1.peg.3323 or 411479.1.peg.3498

97. fatty-acid--CoA ligase (ISO17)
   ATP + CoA + Fatty acid (Iso-C17:0) <=> AMP + fa11coa, Iso-C17:0 CoA Isoheptadecanoyl-CoA + Diphosphate  (cytosol)
   Genes: 411479.1.peg.2048 or 411479.1.peg.2232 or 411479.1.peg.3246 or 411479.1.peg.3323 or 411479.1.peg.3498

98. beta-ketoacyl-ACP synthase, EC 2.3.1.-, 2.3.1.179, 2.3.1.180
   Acetyl-ACP + H+ + Malonyl-[acyl-carrier protein] => acyl carrier protein + Acetoacetyl-ACP + CO2  (cytosol)
   Genes: (411479.1.peg.1194 and 411479.1.peg.2935) or (411479.1.peg.1194 and 411479.1.peg.3886)

99. 3-oxoacyl-[acyl-carrier-protein] reductase (n-C4:0), EC 1.1.1.100
   Acetoacetyl-ACP + H+ + NADPH <=> (3R)-3-Hydroxyacyl-[acyl-carrier protein] + NADP+  (cytosol)
   Genes: 411479.1.peg.2497

100. 3-hydroxyacyl-[acyl-carrier-protein] dehydratase (n-C4:0), EC 4.2.1.58
   (3R)-3-Hydroxyacyl-[acyl-carrier protein] => But-2-enoyl-[acyl-carrier protein] + H2O  (cytosol)
   Genes: 411479.1.peg.86

101. enoyl-[acyl-carrier-protein] reductase (NADH) (n-C4:0), EC 2.3.1.-
   But-2-enoyl-[acyl-carrier protein] + H+ + NADH => Butyryl-ACP (n-C4:0ACP) + NAD+  (cytosol)
   Genes: 411479.1.peg.194

102. 3-oxoacyl-[acyl-carrier-protein] synthase (n-C6:0), EC 2.3.1.86
   Butyryl-ACP (n-C4:0ACP) + H+ + Malonyl-[acyl-carrier protein] => 3-Oxohexanoyl-[acyl-carrier protein] + acyl carrier protein + CO2  (cytosol)
   Genes: (411479.1.peg.1194 and 411479.1.peg.2935) or (411479.1.peg.1194 and 411479.1.peg.3886)

103. 3-oxoacyl-[acyl-carrier-protein] reductase (n-C6:0), EC 1.1.1.100, 2.3.1.-, 2.3.1.85
   3-Oxohexanoyl-[acyl-carrier protein] + H+ + NADPH <=> (R)-3-Hydroxyhexanoyl-[acyl-carrier protein] + NADP+  (cytosol)
   Genes: 411479.1.peg.2497

104. 3-hydroxyacyl-[acyl-carrier-protein] dehydratase (n-C6:0), EC 2.3.1.-, 2.3.1.85, 2.3.1.86
   (R)-3-Hydroxyhexanoyl-[acyl-carrier protein] => H2O + trans-Hex-2-enoyl-[acyl-carrier protein]  (cytosol)
   Genes: 411479.1.peg.86

105. enoyl-[acyl-carrier-protein] reductase (NADH) (n-C6:0), EC 2.3.1.-
   H+ + NADH + trans-Hex-2-enoyl-[acyl-carrier protein] => Hexanoyl-ACP (n-C6:0ACP) + NAD+  (cytosol)
   Genes: 411479.1.peg.194

106. 3-oxoacyl-[acyl-carrier-protein] synthase (n-C8:0), EC 2.3.1.86
   H+ + Hexanoyl-ACP (n-C6:0ACP) + Malonyl-[acyl-carrier protein] => 3-Oxooctanoyl-[acyl-carrier protein] + acyl carrier protein + CO2  (cytosol)
   Genes: (411479.1.peg.1194 and 411479.1.peg.2935) or (411479.1.peg.1194 and 411479.1.peg.3886)

107. 3-oxoacyl-[acyl-carrier-protein] reductase (n-C8:0), EC 1.1.1.100, 2.3.1.-, 2.3.1.85
   3-Oxooctanoyl-[acyl-carrier protein] + H+ + NADPH <=> (R)-3-Hydroxyoctanoyl-[acyl-carrier protein] + NADP+  (cytosol)
   Genes: 411479.1.peg.2497

108. 3-hydroxyacyl-[acyl-carrier-protein] dehydratase (n-C8:0), EC 2.3.1.-, 2.3.1.85, 2.3.1.86
   (R)-3-Hydroxyoctanoyl-[acyl-carrier protein] => H2O + trans-Oct-2-enoyl-[acyl-carrier protein]  (cytosol)
   Genes: 411479.1.peg.86

109. enoyl-[acyl-carrier-protein] reductase (NADH) (n-C8:0), EC 2.3.1.-
   H+ + NADH + trans-Oct-2-enoyl-[acyl-carrier protein] => NAD+ + Octanoyl-ACP (n-C8:0ACP)  (cytosol)
   Genes: 411479.1.peg.194

110. 3-oxoacyl-[acyl-carrier-protein] synthase (n-C10:0), EC 2.3.1.86
   H+ + Malonyl-[acyl-carrier protein] + Octanoyl-ACP (n-C8:0ACP) => 3-Oxodecanoyl-[acyl-carrier protein] + acyl carrier protein + CO2  (cytosol)
   Genes: (411479.1.peg.1194 and 411479.1.peg.2935) or (411479.1.peg.1194 and 411479.1.peg.3886)

111. 3-oxoacyl-[acyl-carrier-protein] reductase (n-C10:0), EC 1.1.1.100, 2.3.1.-, 2.3.1.85
   3-Oxodecanoyl-[acyl-carrier protein] + H+ + NADPH <=> (R)-3-Hydroxydecanoyl-[acyl-carrier protein] + NADP+  (cytosol)
   Genes: 411479.1.peg.2497

112. 3-hydroxyacyl-[acyl-carrier-protein] dehydratase (n-C10:0), EC 2.3.1.-, 2.3.1.85, 2.3.1.86
   (R)-3-Hydroxydecanoyl-[acyl-carrier protein] => H2O + trans-Dec-2-enoyl-[acyl-carrier protein]  (cytosol)
   Genes: 411479.1.peg.86

113. enoyl-[acyl-carrier-protein] reductase (NADH) (n-C10:0), EC 2.3.1.-
   H+ + NADH + trans-Dec-2-enoyl-[acyl-carrier protein] => Decanoyl-ACP (n-C10:0ACP) + NAD+  (cytosol)
   Genes: 411479.1.peg.194

114. 3-oxoacyl-[acyl-carrier-protein] synthase (n-C12:0), EC 2.3.1.86
   Decanoyl-ACP (n-C10:0ACP) + H+ + Malonyl-[acyl-carrier protein] => 3-Oxododecanoyl-[acyl-carrier protein] + acyl carrier protein + CO2  (cytosol)
   Genes: (411479.1.peg.1194 and 411479.1.peg.2935) or (411479.1.peg.1194 and 411479.1.peg.3886)

115. 3-oxoacyl-[acyl-carrier-protein] reductase (n-C12:0), EC 1.1.1.100, 2.3.1.-, 2.3.1.85
   3-Oxododecanoyl-[acyl-carrier protein] + H+ + NADPH <=> (R)-3-Hydroxydodecanoyl-[acyl-carrier protein] + NADP+  (cytosol)
   Genes: 411479.1.peg.2497

116. 3-hydroxyacyl-[acyl-carrier-protein] dehydratase (n-C12:0), EC 2.3.1.-, 2.3.1.85, 2.3.1.86
   (R)-3-Hydroxydodecanoyl-[acyl-carrier protein] => H2O + trans-Dodec-2-enoyl-[acyl-carrier protein]  (cytosol)
   Genes: 411479.1.peg.86

117. enoyl-[acyl-carrier-protein] reductase (NADH) (n-C12:0), EC 2.3.1.-
   H+ + NADH + trans-Dodec-2-enoyl-[acyl-carrier protein] => Dodecanoyl-ACP (n-C12:0ACP) + NAD+  (cytosol)
   Genes: 411479.1.peg.194